Automatically generated model for Zebrafish-Full-dko - Zebrafish-Full-dko (SimonLammmm/ad-pd-retinoid): Glutamate metabolism
Organism: an organism or community that the file does not name
8 reactions.
The model file names no subsystems; reactions are grouped by the subsystem or pathway that their identifiers have in BiGG, VMH, KEGG or MetaCyc, so a group may be only a fragment of its pathway.

1. L-Glutamine amidohydrolase [mitochondria] (GLUNm), EC 3.5.1.2
   H2O + L-Glutamine => Ammonia + L-Glutamate  (mitochondrial matrix)
   KEGG R00256

2. L-Glutamate:NADP+ oxidoreductase (deaminating) [mitochondria] (GLUDym), EC 1.4.1.3
   H2O + NADP+ + L-Glutamate => NADPH + Ammonia + 2-Oxoglutarate + H+  (mitochondrial matrix)
   KEGG R00248

3. 4-aminobutanoate:2-oxoglutarate aminotransferase [mitochondria] (ABTArm), EC 2.6.1.19
   2-Oxoglutarate + 4-Aminobutanoate <=> L-Glutamate + Succinic semialdehyde  (mitochondrial matrix)
   KEGG R01648

4. Succinate-semialdehyde:NAD+ oxidoreductase [mitochondria] (SSALxm), EC 1.2.1.24
   H2O + NAD+ + Succinic semialdehyde => NADH + Succinate + H+  (mitochondrial matrix)
   KEGG R00713

5. (S)-1-pyrroline-5-carboxylate:NAD+ oxidoreductase [mitochondria] (P5CDm), EC 1.5.1.12
   2 H2O + NAD+ + 1-Pyrroline-5-carboxylate => NADH + L-Glutamate + H+  (mitochondrial matrix)
   KEGG R00707

6. L-Glutamate:ammonia ligase (ADP-forming) [cytosol] (GLNS), EC 6.3.1.2
   ATP + Ammonia + L-Glutamate => ADP + Phosphate + L-Glutamine  (cytoplasm)
   KEGG R00253

7. L-Glutamine amidohydrolase [cytosol] (GLUN), EC 6.3.5.5, 6.3.5.4
   H2O + L-Glutamine => Ammonia + L-Glutamate  (cytoplasm)
   KEGG R00256

8. L-glutamate 1-carboxy-lyase (4-aminobutanoate-forming) [plasma membrane] (GLUDC), EC 4.1.1.15
   L-Glutamate + H+ => CO2 + 4-Aminobutanoate  (cytoplasm)
   KEGG R00261